# Cardiolipin Biosynthesis CL(18:0/20:2(11Z,14Z)/18:2(9Z,12Z)/16:1(9Z)) (SMP0213053)

Organism: Homo sapiens
Category: Metabolite Pathway / Metabolic

## Summary
Cardiolipin (CL) is an important component of the inner mitochondrial membrane where it constitutes about 20% of the total lipid composition. It is essential for the optimal function of numerous enzymes that are involved in mitochondrial energy metabolism (Wikipedia). Cardiolipin biosynthesis occurs mainly in the mitochondria, but there also exists an alternative synthesis route for CDP-diacylglycerol that takes place in the endoplasmic reticulum. This second route may supplement this pathway. All membrane-localized enzymes are coloured dark green in the image. First, dihydroxyacetone phosphate (or glycerone phosphate) from glycolysis is used by the cytosolic enzyme glycerol-3-phosphate dehydrogenase [NAD(+)] to synthesize sn-glycerol 3-phosphate. Second, the mitochondrial outer membrane enzyme glycerol-3-phosphate acyltransferase esterifies an acyl-group to the sn-1 position of sn-glycerol 3-phosphate to form 1-acyl-sn-glycerol 3-phosphate (lysophosphatidic acid or LPA). Third, the enzyme 1-acyl-sn-glycerol-3-phosphate acyltransferase converts LPA into phosphatidic acid (PA or 1,2-diacyl-sn-glycerol 3-phosphate) by esterifying an acyl-group to the sn-2 position of the glycerol backbone. PA is then transferred to the inner mitochondrial membrane to continue cardiolipin synthesis. Fourth, magnesium-dependent phosphatidate cytidylyltransferase catalyzes the conversion of PA into CDP-diacylglycerol. Fifth, CDP-diacylglycerol--glycerol-3-phosphate 3-phosphatidyltransferase synthesizes phosphatidylglycerophosphate (PGP). Sixth, phosphatidylglycerophosphatase and protein-tyrosine phosphatase dephosphorylates PGP to form phosphatidylglycerol (PG). Last, cardiolipin synthase catalyzes the synthesis of cardiolipin by transferring a phosphatidyl group from a second CDP-diacylglycerol to PG. It requires a divalent metal cation cofactor.

## Reactions among these elements
1. Dihydroxyacetone phosphate + NADH => Glycerol 3-phosphate + NAD; catalyst: Glycerol-3-phosphate dehydrogenase [NAD(+)], cytoplasmic (GPD1)
2. LysoPA(18:0/0:0) + Eicosadienoyl-CoA => Coenzyme A + PA(18:0/20:2(11Z,14Z)); catalyst: 1-Acyl-sn-glycerol-3-phosphate acyltransferase epsilon

## Proteins
Glycerol-3-phosphate dehydrogenase [NAD(+)], cytoplasmic (GPD1, P21695); 1-Acyl-sn-glycerol-3-phosphate acyltransferase epsilon (AGPAT5, Q9NUQ2); Phosphatidate cytidylyltransferase 2 (CDS2, O95674); CDP-diacylglycerol--glycerol-3-phosphate 3-phosphatidyltransferase, mitochondrial (PGS1, Q32NB8); Phosphatidylglycerophosphatase and protein-tyrosine phosphatase 1 (PTPMT1, Q8WUK0); Cardiolipin synthase (CRLS1, Q9UJA2); Glycerol-3-phosphate acyltransferase

## Genes in the diagram
GPAM

## Metabolites
CDP-DG(18:2(9Z,12Z)/16:1(9Z)); Coenzyme A; Cytidine monophosphate; Cytidine triphosphate; Dihydroxyacetone phosphate; Eicosadienoyl-CoA; Glycerol 3-phosphate; Heptadecanoyl-CoA; Hydrogen Ion; LysoPA(18:0/0:0); NAD; NADH; PA(18:0/20:2(11Z,14Z)); PG(16:0/16:0); Phosphate; Pyrophosphate; Water

## References
PMID 16678169, PMID 21173190, PMID 22409430, PMID 18238778, PMID 24549054, PMID 7772607, PMID 14702039, PMID 17974005